Corynebacterium_SEED_model (zhangxinyuya/iCZ870): D-Glutamine and D-glutamate metabolism
Organism: an organism or community that the file does not name
4 reactions and 3 genes.
The model file names no subsystems; reactions are grouped by the subsystem or pathway that their identifiers have in BiGG, VMH, KEGG or MetaCyc, so a group may be only a fragment of its pathway.

reaction | equation | compartment | EC | gene rule | PMID
glutamate racemase | L-Glutamate ⇌ D-Glutamate | cytosol_0 | 5.1.1.3 | fig|6666666.1394842.peg.2638 or fig|6666666.1394842.peg.1883 | -
D glutamate hydro lyase cyclizing 5 oxo D proline forming | D-Glutamate ⇌ H2O + 5-Oxo-D-proline | cytosol_0 | 4.2.1.48 | fig|6666666.1394842.peg.3052 | -
UDP-N-acetylmuramoyl-L-alanine:D-glutamate ligase(ADP-forming) | D-Glutamate + ATP + UDP-N-acetylmuramoyl-L-alanine → H+ + ADP + Phosphate + UDP-N-acetylmuramoyl-L-alanyl-D-glutamate | cytosol_0 | 6.3.2.9 | unknown gene | -
UDP-N-acetylmuramate:L-alanine ligase (ADP-forming) | UDP-MurNAc + L-Alanine + ATP → UDP-N-acetylmuramoyl-L-alanine + Phosphate + ADP + H+ | cytosol_0 | 6.3.2.8 | unknown gene | -